Aminobenzoate degradation in Enterobacter aerogenes FGI35
Subsystem of AGORA2 Enterobacter aerogenes FGI35, a genome-scale metabolic model of Enterobacter aerogenes FGI35, version 2.01. It holds 8 reactions and 13 genes.

reaction | equation | compartment | EC | gene rule | PMID
4 Hydroxybenzaldehyde NADP oxidoreductase | 4-Hydroxybenzaldehyde (iJN746) + Water + Nicotinamide adenine dinucleotide phosphate → 4-hydroxybenzoate + 2 proton + Nicotinamide adenine dinucleotide phosphate - reduced | cytosol | - | epd | -
4 hydroxybenzoate carboxy lyase phenol forming | 4-hydroxybenzoate + proton ⇌ Carbon dioxide + Phenol | cytosol | - | asd or ENTAE_RS0123395 | -
Aryl dialkyl phosphate hydrolase | Aryl dialkyl phosphate + Water ⇌ Dialkyl phosphate + proton + Phenol | cytosol | - | WP_020077638.1 or ENTAE_RS0101285 | -
4-Nitrophenyl phosphate phosphohydrolase | 4-nitrophenyl phosphate(2-) + Water → proton + hydrogenphosphate + 4-Hydroxynitrobenzene, p-Nitrophenol | cytosol | 3.1.3.1, 3.1.3.2, 3.1.3.41 | (WP_020079513.1 or ENTAE_RS0120210) or (yidA or I6L72_RS06980) | -
ATP:anthranilate N-adenylyltransferase | anthranilate + ATP ⇌ N-Adenylylanthranilate + Diphosphate | cytosol | - | ENTAE_RS0120955 | -
4-aminobenzoate,NADPH:oxygen oxidoreductase (1-hydroxylating, decarboxylating) | 4-Aminobenzoate + 2 proton + Nicotinamide adenine dinucleotide phosphate - reduced + O2 → 4-Aminophenol + Carbon dioxide + Water + Nicotinamide adenine dinucleotide phosphate | cytosol | - | ENTAE_RS0122290 or I6L72_RS02475 | -
4-aminobenzoate,NADH:oxygen oxidoreductase (1-hydroxylating, decarboxylating) | 4-Aminobenzoate + 2 proton + Nicotinamide adenine dinucleotide - reduced + O2 → 4-Aminophenol + Carbon dioxide + Water + Nicotinamide adenine dinucleotide | cytosol | - | I6L72_RS02475 or ENTAE_RS0122290 | -
Digallate acylhydrolase | Digallate + Water ⇌ 2 Gallate + proton | cytosol | - | WP_020078963.1 | -

Genes: epd, asd, ENTAE_RS0123395, WP_020079513.1, ENTAE_RS0120210, yidA, I6L72_RS06980, ENTAE_RS0120955, ENTAE_RS0122290, I6L72_RS02475, WP_020077638.1, ENTAE_RS0101285, WP_020078963.1